EMBL GEMs Lactobacillus saerimneri DSM 16049: Transport, Inner Membrane
Organism: Lactobacillus saerimneri DSM 16049
45 reactions and 14 genes.
The model file names no subsystems; reactions are grouped by the subsystem or pathway that their identifiers have in BiGG, VMH, KEGG or MetaCyc, so a group may be only a fragment of its pathway.

1. 1,2 diacylglycerol transport via flipping (periplasm to cytoplasm, n-C14:0) (12DGR140tipp)
   1,2-Diacyl-sn-glycerol (ditetradecanoyl, n-C14:0) [periplasm] → 1,2-Diacyl-sn-glycerol (ditetradecanoyl, n-C14:0) [cytosol]

2. 2-Acyl-sn-glycero-3-phosphoethanolamine (n-C12:0) transporter via facilitated diffusion (periplasm) (2AGPE120tipp)
   2-Acyl-sn-glycero-3-phosphoethanolamine (n-C12:0) [periplasm] → 2-Acyl-sn-glycero-3-phosphoethanolamine (n-C12:0) [cytosol]

3. 2-Acyl-sn-glycero-3-phosphoethanolamine (n-C14:0) transporter via facilitated diffusion (periplasm) (2AGPE140tipp)
   2-Acyl-sn-glycero-3-phosphoethanolamine (n-C14:0) [periplasm] → 2-Acyl-sn-glycero-3-phosphoethanolamine (n-C14:0) [cytosol]

4. 2-Acyl-sn-glycero-3-phosphoethanolamine (n-C14:1) transporter via facilitated diffusion (periplasm) (2AGPE141tipp)
   2-Acyl-sn-glycero-3-phosphoethanolamine (n-C14:1) [periplasm] → 2-Acyl-sn-glycero-3-phosphoethanolamine (n-C14:1) [cytosol]

5. 2-Acyl-sn-glycero-3-phosphoethanolamine (n-C16:0) transporter via facilitated diffusion (periplasm) (2AGPE160tipp)
   2-Acyl-sn-glycero-3-phosphoethanolamine (n-C16:0) [periplasm] → 2-Acyl-sn-glycero-3-phosphoethanolamine (n-C16:0) [cytosol]

6. 2-Acyl-sn-glycero-3-phosphoethanolamine (n-C18:0) transporter via facilitated diffusion (periplasm) (2AGPE180tipp)
   2-Acyl-sn-glycero-3-phosphoethanolamine (n-C18:0) [periplasm] → 2-Acyl-sn-glycero-3-phosphoethanolamine (n-C18:0) [cytosol]

7. 2-Acyl-sn-glycero-3-phosphoethanolamine (n-C18:1) transporter via facilitated diffusion (periplasm) (2AGPE181tipp)
   2-Acyl-sn-glycero-3-phosphoethanolamine (n-C18:1) [periplasm] → 2-Acyl-sn-glycero-3-phosphoethanolamine (n-C18:1) [cytosol]

8. 2-Acyl-sn-glycero-3-phosphoglycerol (n-C14:0) transporter via facilitated diffusion (periplasm) (2AGPG140tipp)
   2-Acyl-sn-glycero-3-phosphoglycerol (n-C14:0) [periplasm] → 2-Acyl-sn-glycero-3-phosphoglycerol (n-C14:0) [cytosol]

9. 3OXOADPt LPAREN pp RPAREN (3OXOADPt_pp)
   H+ [periplasm] + 3-Oxoadipate [periplasm] ⇌ H+ [cytosol] + 3-Oxoadipate [cytosol]

10. 4 hydroxyphenylacetate transport in via proton symport periplasm (4HOXPACt2pp)
   H+ [periplasm] + 4-Hydroxyphenylacetate [periplasm] → H+ [cytosol] + 4-Hydroxyphenylacetate [cytosol]
   Genes: WP_027827106.1

11. Aminoimidazole riboside facilitated transport periplasm (AIRStpp)
   Aminoimidazole-riboside [periplasm] ⇌ Aminoimidazole-riboside [cytosol]

12. L-alanine transport in via proton symport (periplasm) (ALAt2pp)
   L-Alanine [periplasm] + H+ [periplasm] → L-Alanine [cytosol] + H+ [cytosol]
   Genes: WP_027826242.1

13. L-arabinose transport via proton antiport (periplasm) (ARBt3ipp)
   L-Arabinose [cytosol] + H+ [periplasm] → H+ [cytosol] + L-Arabinose [periplasm]
   Genes: WP_027826232.1

14. Arginine/agmatine antiport (periplasm) (ARGAGMt7pp)
   Agmatine [cytosol] + L-Arginine [periplasm] ⇌ L-Arginine [cytosol] + Agmatine [periplasm]

15. L-asparagine transport via ABC system (periplasm) (ASNabcpp)
   ATP [cytosol] + H2O [cytosol] + L-Asparagine [periplasm] → ADP [cytosol] + L-Asparagine [cytosol] + H+ [cytosol] + Phosphate [cytosol]

16. L-asparagine reversible transport via proton symport (periplasm) (ASNt2rpp)
   L-Asparagine [periplasm] + H+ [periplasm] ⇌ L-Asparagine [cytosol] + H+ [cytosol]
   Genes: WP_027827190.1

17. Beta-alanine transport in via proton symport (periplasm) (BALAt2pp)
   Beta-Alanine [periplasm] + H+ [periplasm] → Beta-Alanine [cytosol] + H+ [cytosol]
   Genes: WP_027826242.1

18. D-alanine transport in via proton symport (periplasm) (DALAt2pp)
   D-Alanine [periplasm] + H+ [periplasm] → D-Alanine [cytosol] + H+ [cytosol]
   Genes: WP_027826242.1

19. D-arabinose transport via proton antiport (periplasm) (DARBt3ipp)
   H+ [periplasm] + D Arabinose [cytosol] → H+ [cytosol] + D Arabinose [periplasm]
   Genes: WP_027826204.1 or WP_027826232.1

20. D-serine transport in via proton symport (periplasm) (DSERt2pp)
   H+ [periplasm] + D-Serine [periplasm] → H+ [cytosol] + D-Serine [cytosol]
   Genes: WP_027826242.1

21. Iron (III) transport via ABC system (GTP) (periplasm) (FE3Gabcpp)
   GTP [cytosol] + H2O [cytosol] + Fe3+ [periplasm] → Fe3+ [cytosol] + GDP [cytosol] + H+ [cytosol] + Phosphate [cytosol]

22. D-gluconate transport via proton symport, reversible (periplasm) (GLCNt2rpp)
   D-Gluconate [periplasm] + H+ [periplasm] ⇌ D-Gluconate [cytosol] + H+ [cytosol]
   Genes: WP_027827064.1

23. D-glucose transport in via proton symport (periplasm) (GLCt2pp)
   D-Glucose [periplasm] + H+ [periplasm] → D-Glucose [cytosol] + H+ [cytosol]
   Genes: WP_027827033.1

24. Glycine transport in via proton symport (periplasm) (GLYt2pp)
   Glycine [periplasm] + H+ [periplasm] → Glycine [cytosol] + H+ [cytosol]
   Genes: WP_027826242.1

25. H2O transport via diffusion (periplasm) (H2Otpp)
   H2O [periplasm] ⇌ H2O [cytosol]
   Genes: none (spontaneous)

26. Lactose transport via proton aniport (periplasm) (LCTSt3ipp)
   Lactose [cytosol] + H+ [periplasm] → H+ [cytosol] + Lactose [periplasm]
   Genes: WP_027826232.1

27. L-lysine transport in via proton symport (periplasm) (LYSt2pp)
   H+ [periplasm] + L-Lysine [periplasm] → H+ [cytosol] + L-Lysine [cytosol]
   Genes: V3C97_RS00905 [WP_009553867_1]

28. Melibiose transport in via antiport (periplasm) (MELIBt3ipp)
   Melibiose [cytosol] + H+ [periplasm] → H+ [cytosol] + Melibiose [periplasm]
   Genes: WP_027826232.1

29. Phosphatidate transport via ABC system (n-C14:0, periplasm) (PA140abcpp)
   ATP [cytosol] + H2O [cytosol] + 1,2-ditetradecanoyl-sn-glycerol 3-phosphate [cytosol] → ADP [cytosol] + H+ [cytosol] + Phosphate [cytosol] + 1,2-ditetradecanoyl-sn-glycerol 3-phosphate [periplasm]
   Genes: WP_027826846.1

30. Phosphatidate transport via ABC system (n-C16:0, periplasm) (PA160abcpp)
   ATP [cytosol] + H2O [cytosol] + 1,2-dihexadecanoyl-sn-glycerol 3-phosphate [cytosol] → ADP [cytosol] + H+ [cytosol] + Phosphate [cytosol] + 1,2-dihexadecanoyl-sn-glycerol 3-phosphate [periplasm]
   Genes: WP_027826846.1

31. Phosphatidylethanolamine transport via ABC system (n-C12:0, periplasm) (PE120abcpp)
   ATP [cytosol] + H2O [cytosol] + Phosphatidylethanolamine (didodecanoyl, n-C12:0) [cytosol] → ADP [cytosol] + H+ [cytosol] + Phosphate [cytosol] + Phosphatidylethanolamine (didodecanoyl, n-C12:0) [periplasm]
   Genes: WP_009552098.1 or WP_027826846.1

32. Phosphatidylethanolamine transport via ABC system (n-C14:0, periplasm) (PE140abcpp)
   ATP [cytosol] + H2O [cytosol] + Phosphatidylethanolamine (ditetradecanoyl, n-C14:0) [cytosol] → ADP [cytosol] + H+ [cytosol] + Phosphate [cytosol] + Phosphatidylethanolamine (ditetradecanoyl, n-C14:0) [periplasm]
   Genes: WP_027826846.1

33. Phosphatidylethanolamine transport via ABC system (n-C14:1, periplasm) (PE141abcpp)
   ATP [cytosol] + H2O [cytosol] + Phosphatidylethanolamine (ditetradec-7-enoyl, n-C14:1) [cytosol] → ADP [cytosol] + H+ [cytosol] + Phosphate [cytosol] + Phosphatidylethanolamine (ditetradec-7-enoyl, n-C14:1) [periplasm]
   Genes: WP_027826846.1

34. Phosphatidylethanolamine transport via ABC system (n-C16:0, periplasm) (PE160abcpp)
   ATP [cytosol] + H2O [cytosol] + Phosphatidylethanolamine (dihexadecanoyl, n-C16:0) [cytosol] → ADP [cytosol] + H+ [cytosol] + Phosphate [cytosol] + Phosphatidylethanolamine (dihexadecanoyl, n-C16:0) [periplasm]
   Genes: WP_009552098.1 or WP_027826846.1

35. Phosphatidylethanolamine transport via ABC system (n-C18:0, periplasm) (PE180abcpp)
   ATP [cytosol] + H2O [cytosol] + Phosphatidylethanolamine (dioctadecanoyl, n-C18:0) [cytosol] → ADP [cytosol] + H+ [cytosol] + Phosphate [cytosol] + Phosphatidylethanolamine (dioctadecanoyl, n-C18:0) [periplasm]
   Genes: WP_009552098.1 or WP_027826846.1

36. Phosphatidylethanolamine transport via ABC system (n-C18:1, periplasm) (PE181abcpp)
   ATP [cytosol] + H2O [cytosol] + Phosphatidylethanolamine (dioctadec-11-enoyl, n-C18:1) [cytosol] → ADP [cytosol] + H+ [cytosol] + Phosphate [cytosol] + Phosphatidylethanolamine (dioctadec-11-enoyl, n-C18:1) [periplasm]
   Genes: WP_009552098.1 or WP_027826846.1

37. Phosphatidylglycerol transport via ABC system (n-C14:0, periplasm) (PG140abcpp)
   ATP [cytosol] + H2O [cytosol] + Phosphatidylglycerol (ditetradecanoyl, n-C14:0) [cytosol] → ADP [cytosol] + H+ [cytosol] + Phosphate [cytosol] + Phosphatidylglycerol (ditetradecanoyl, n-C14:0) [periplasm]
   Genes: WP_027826846.1

38. L-phenylalanine reversible transport via proton symport (periplasm) (PHEt2rpp)
   H+ [periplasm] + L-Phenylalanine [periplasm] ⇌ H+ [cytosol] + L-Phenylalanine [cytosol]
   Genes: WP_027827190.1

39. Putrescine transport via ABC system (periplasm) (PTRCabcpp), EC 3.6.3.31
   ATP [cytosol] + H2O [cytosol] + Putrescine [periplasm] → ADP [cytosol] + H+ [cytosol] + Phosphate [cytosol] + Putrescine [cytosol]
   Genes: WP_009553940.1

40. Putrescine/ornithine antiporter (periplasm) (PTRCORNt7pp)
   Ornithine [cytosol] + Putrescine [periplasm] ⇌ Putrescine [cytosol] + Ornithine [periplasm]
   Genes: WP_027826616.1

41. Putrescine transport in via proton symport (PTRCt2pp)
   H+ [periplasm] + Putrescine [periplasm] → H+ [cytosol] + Putrescine [cytosol]
   Genes: WP_027826616.1 or WP_035163045.1

42. L-tyrosine reversible transport via proton symport (periplasm) (TYRt2rpp)
   H+ [periplasm] + L-Tyrosine [periplasm] ⇌ H+ [cytosol] + L-Tyrosine [cytosol]
   Genes: WP_027827190.1

43. Vanillateproton symport transport (VANKpp)
   H+ [periplasm] + Vanillate [periplasm] ⇌ H+ [cytosol] + Vanillate [cytosol]

44. Glutathione export via ABC system (cytoplasm to periplasm) (GTHRDabc2pp)
   ATP [cytosol] + Reduced glutathione [cytosol] + H2O [cytosol] → ADP [cytosol] + H+ [cytosol] + Phosphate [cytosol] + Reduced glutathione [periplasm]
   Genes: WP_027826712.1

45. Reduced glutathione via ABC system (periplasm) (GTHRDabcpp)
   ATP [cytosol] + H2O [cytosol] + Reduced glutathione [periplasm] → ADP [cytosol] + Reduced glutathione [cytosol] + H+ [cytosol] + Phosphate [cytosol]

Genes: WP_027827106.1, WP_027826242.1, WP_027826232.1, WP_027827190.1, WP_027826204.1, WP_027827064.1, WP_027827033.1, WP_027826712.1, V3C97_RS00905, WP_027826846.1, WP_009552098.1, WP_009553940.1, WP_027826616.1, WP_035163045.1